citrate lyase activation in an organism or community that the file does not name
Subsystem of bin_023 (David-Lee86/min-com-choc), a genome-scale metabolic model of an organism or community that the file does not name. It holds 5 reactions and 3 genes.

reaction | equation | compartment | EC | gene rule | PMID
triphosphoribosyl-dephospho-CoA synthase | 3'-dephospho-CoA + ATP -> 2'-(5''-triphospho-α-D-ribosyl)-3'-dephospho-CoA + adenine | cytosol | - | bin_023_contig18_10138_10992_+ | -
2'-(5''-phosphoribosyl)-3'-dephospho-CoA transferase | 2'-(5''-triphospho-α-D-ribosyl)-3'-dephospho-CoA + an apo [citrate-lyase acyl-carrier protein] -> a holo [citrate lyase acyl-carrier protein] + diphosphate | cytosol | - | (bin_023_contig18_10138_10992_+) or (bin_023_contig18_9569_10075_+) | -
S-acetyl phosphopantetheine:deacetyl citrate lyase S-acetyltransferase | a holo [citrate lyase acyl-carrier protein] + S-acetyl phosphopantetheine -> an acetyl-holo [citrate lyase acyl-carrier protein] + 4'-phosphopantetheine | cytosol | - | - | -
[citrate-(pro-3S)-lyase] thiolesterase | an acetyl-holo [citrate lyase acyl-carrier protein] + H2O -> a holo [citrate lyase acyl-carrier protein] + acetate + H+ | cytosol | - | - | -
[citrate (pro-3S)-lyase] ligase | a holo [citrate lyase acyl-carrier protein] + acetate + ATP -> an acetyl-holo [citrate lyase acyl-carrier protein] + diphosphate + AMP | cytosol | - | bin_023_contig18_5697_6740_+ | -

Genes: bin_023_contig18_10138_10992_+, bin_023_contig18_5697_6740_+, bin_023_contig18_9569_10075_+